De Novo Triacylglycerol Biosynthesis TG(10:0/a-25:0/i-20:0) (SMP0108840, PW109883)

Organism: Bos taurus
Category: Metabolic

Summary
A triglyceride (TG, triacylglycerol, TAG, or triacylglyceride) is an ester derived from glycerol and three fatty acids. Triglycerides are the main constituents of body fat in humans and other animals, as well as vegetable fat. They are also present in the blood to enable the bidirectional transference of adipose fat and blood glucose from the liver, and are a major component of human skin oils (Wikipedia). De novo biosynthesis of triglycerides is also known as the phosphatidic acid pathway, and it is mainly associated with the liver and adipose tissue. All membrane-localized enzymes are coloured dark green in the image. First, dihydroxyacetone phosphate (or glycerone phosphate) from glycolysis is used by the cytosolic enzyme glycerol-3-phosphate dehydrogenase [NAD(+)] to synthesize sn-glycerol 3-phosphate. Second, the mitochondrial outer membrane enzyme glycerol-3-phosphate acyltransferase esterifies an acyl-group to the sn-1 position of sn-glycerol 3-phosphate to form 1-acyl-sn-glycerol 3-phosphate (lysophosphatidic acid or LPA). The next three steps are localized to the endoplasmic reticulum membrane. The enzyme 1-acyl-sn-glycerol-3-phosphate acyltransferase converts LPA into phosphatidic acid (1,2-diacyl-sn-glycerol 3-phosphate) by esterifying an acyl-group to the sn-2 position of the glycerol backbone. Next, magnesium-dependent phosphatidate phosphatase catalyzes the conversion of phosphatidic acid into diacylglycerol. Last, the enzyme diacylglycerol O-acyltransferase synthesizes triacylglycerol from diacylglycerol and a fatty acyl-CoA.

Proteins
Glycerol-3-phosphate dehydrogenase [NAD(+)], cytoplasmic (GPD1, Q5EA88); Dihydroxyacetone phosphate acyltransferase (GNPAT, A4IF87); Lipin 1 (LPIN1, E1BPE8); Diacylglycerol O-acyltransferase 1 (DGAT1, Q8MK44); 1-acyl-sn-glycerol-3-phosphate acyltransferase alpha (AGPAT1, Q95JH2)

Metabolites
Anteisopentacosanoyl-CoA; Coenzyme A; DG(10:0/a-25:0/0:0); Decanoyl-CoA; Dihydroxyacetone phosphate; Glycerol 3-phosphate; Hydrogen Ion; Isoeicosanoyl-CoA; LPA(10:0/0:0); NAD; NADH; PA(10:0/a-25:0); Phosphate; TG(10:0/a-25:0/i-20:0); Water

Reactions and transport
1. NADH + Dihydroxyacetone phosphate + Hydrogen Ion => NAD + Glycerol 3-phosphate; catalyst: Glycerol-3-phosphate dehydrogenase [NAD(+)], cytoplasmic (GPD1)
2. Decanoyl-CoA + Glycerol 3-phosphate => Coenzyme A + LPA(10:0/0:0); catalyst: Dihydroxyacetone phosphate acyltransferase (GNPAT)
3. Transport: LPA(10:0/0:0) [Mitochondrial Outer Membrane] => LPA(10:0/0:0) [Endoplasmic Reticulum Membrane]
4. Anteisopentacosanoyl-CoA + LPA(10:0/0:0) => Coenzyme A + PA(10:0/a-25:0); catalyst: 1-acyl-sn-glycerol-3-phosphate acyltransferase alpha (AGPAT1)
5. Water + PA(10:0/a-25:0) => DG(10:0/a-25:0/0:0) + Phosphate; catalyst: Lipin 1 (LPIN1)
6. Isoeicosanoyl-CoA + DG(10:0/a-25:0/0:0) => Coenzyme A + TG(10:0/a-25:0/i-20:0); catalyst: Diacylglycerol O-acyltransferase 1 (DGAT1)

Linked pathways
Glycolysis via Dihydroxyacetone phosphate